Pathway: Bacterial secretion system - Mycobacterium sp. KMS
KEGG pathway mkm03070
Organism: Mycobacterium sp. KMS (Prokaryotes > Bacteria > Actinomycetota > Mycobacterium)
Derived from the reference map by orthology, which does not show that the pathway is active here.
Class: Environmental Information Processing > Membrane transport

[Genes]
Mkms_2323: protein-export membrane protein SecD [K03072]
Mkms_2324: protein translocase subunit secF [K03074]
Mkms_0938: protein translocase subunit secE/sec61 gamma [K03073]
Mkms_2453: preprotein translocase, SecG subunit [K03075]
Mkms_1062: protein translocase subunit secY/sec61 alpha [K03076]
Mkms_2322: protein translocase subunit yajC [K03210]
Mkms_0005: 60 kDa inner membrane insertion protein [K03217]
Mkms_1371: protein translocase subunit secA [K03070; EC 7.4.2.8]
Mkms_2894: protein translocase subunit secA [K03070; EC 7.4.2.8]
Mkms_2001: signal recognition particle-docking protein FtsY [K03110]
Mkms_2005: signal recognition particle subunit FFH/SRP54 (srp54) [K03106; EC 3.6.5.4]
Mkms_2519: twin-arginine translocation protein, TatA/E family subunit [K03116]
Mkms_4065: twin-arginine translocation protein, TatB subunit [K03117]
Mkms_2520: Sec-independent protein translocase, TatC subunit [K03118]
